Pathway: Carbon fixation in photosynthetic organisms - Escherichia coli O17:K52:H18 UMN026 (ExPEC)
KEGG pathway eum00710
Organism: Escherichia coli O17:K52:H18 UMN026 (ExPEC) (Prokaryotes > Bacteria > Enterobacteria > Escherichia)
Genes are placed on KEGG's reference pathway by orthology. The organism may not use every step.
Class: Metabolism > Energy metabolism

CAM (Crassulacean acid metabolism), dark (module M00168, complete in this genome)
(1) Phosphoenolpyruvate + CO2 => Oxaloacetate. Orthophosphate + Oxaloacetate <=> H2O + Phosphoenolpyruvate + CO2 (R00345, EC 4.1.1.31). Catalysed by phosphoenolpyruvate carboxylase: ppc (ECUMN_4487).
(2) Oxaloacetate => (S)-Malate. (S)-Malate + NAD+ <=> Oxaloacetate + NADH + H+ (R00342, EC 1.1.1.37). Catalysed by malate dehydrogenase: mdh (ECUMN_3710).

Reductive pentose phosphate cycle (Calvin cycle) (module M00165, partly present)
(1) CO2 + D-Ribulose 1,5-bisphosphate => 3-Phospho-D-glycerate. Reaction R00024. No gene is listed for this step.
(2) 3-Phospho-D-glycerate => 3-Phospho-D-glyceroyl phosphate. ATP + 3-Phospho-D-glycerate <=> ADP + 3-Phospho-D-glyceroyl phosphate (R01512, EC 2.7.2.3). Catalysed by phosphoglycerate kinase: pgk (ECUMN_3271).
(3) 3-Phospho-D-glyceroyl phosphate => D-Glyceraldehyde 3-phosphate. D-Glyceraldehyde 3-phosphate + Orthophosphate + NAD+ <=> 3-Phospho-D-glyceroyl phosphate + NADH + H+ (R01061, EC 1.2.1.12). Catalysed by glyceraldehyde 3-phosphate dehydrogenase (phosphorylating): gapC (ECUMN_1664), gapA (ECUMN_2068).
(4) D-Glyceraldehyde 3-phosphate <=> Glycerone phosphate (R01015, EC 5.3.1.1). Catalysed by triosephosphate isomerase (TIM): tpiA (ECUMN_4447).
(5) D-Glyceraldehyde 3-phosphate + Glycerone phosphate => D-Fructose 1,6-bisphosphate. D-Fructose 1,6-bisphosphate <=> Glycerone phosphate + D-Glyceraldehyde 3-phosphate (R01068, EC 4.1.2.13). Catalysed by fructose-bisphosphate aldolase, class II: fbaA (ECUMN_3270); fructose-bisphosphate aldolase, class I: fbaB (ECUMN_2429).
(6) D-Fructose 1,6-bisphosphate => D-Fructose 6-phosphate. D-Fructose 1,6-bisphosphate + H2O <=> D-Fructose 6-phosphate + Orthophosphate (R00762, EC 3.1.3.11). Catalysed by fructose-1,6-bisphosphatase II: yggF (ECUMN_3280), glpX (ECUMN_4453); fructose-1,6-bisphosphatase I: fbp (ECUMN_4765).
(7) D-Fructose 6-phosphate + D-Glyceraldehyde 3-phosphate <=> D-Erythrose 4-phosphate + D-Xylulose 5-phosphate (R01067, EC 2.2.1.1). Catalysed by transketolase: tktB (ECUMN_2777), tktA (ECUMN_3285).
(8) D-Erythrose 4-phosphate + Glycerone phosphate => Sedoheptulose 1,7-bisphosphate. Sedoheptulose 1,7-bisphosphate <=> Glycerone phosphate + D-Erythrose 4-phosphate (R01829, EC 4.1.2.13). Catalysed by fructose-bisphosphate aldolase, class II: fbaA; fructose-bisphosphate aldolase, class I: fbaB.
(9) From the product of step 7: D-Erythrose 4-phosphate + D-Fructose 6-phosphate => Sedoheptulose 7-phosphate + D-Glyceraldehyde 3-phosphate. Sedoheptulose 7-phosphate + D-Glyceraldehyde 3-phosphate <=> D-Erythrose 4-phosphate + D-Fructose 6-phosphate (R08575, EC 2.2.1.2). Catalysed by transaldolase: talB (ECUMN_0009), talA (ECUMN_2776).
(10) From the product of step 8: Sedoheptulose 1,7-bisphosphate => Sedoheptulose 7-phosphate. Reaction R01845. No gene is listed for this step.
(11) Sedoheptulose 7-phosphate + D-Glyceraldehyde 3-phosphate <=> D-Ribose 5-phosphate + D-Xylulose 5-phosphate (R01641, EC 2.2.1.1). Catalysed by transketolase: tktB, tktA.
(12) D-Ribose 5-phosphate <=> D-Ribulose 5-phosphate (R01056, EC 5.3.1.6). Catalysed by ribose 5-phosphate isomerase A: rpiA (ECUMN_3255); ribose 5-phosphate isomerase B: ECUMN_4621.
(13) From the product of step 11: D-Xylulose 5-phosphate => D-Ribulose 5-phosphate. D-Ribulose 5-phosphate <=> D-Xylulose 5-phosphate (R01529, EC 5.1.3.1). Catalysed by ribulose-phosphate 3-epimerase: rpe (ECUMN_3844).
(14) D-Ribulose 5-phosphate => D-Ribulose 1,5-bisphosphate. ATP + D-Ribulose 5-phosphate <=> ADP + D-Ribulose 1,5-bisphosphate (R01523, EC 2.7.1.19). Catalysed by phosphoribulokinase: prkB (ECUMN_3817).

Further reactions
- Oxaloacetate => Phosphoenolpyruvate. ATP + Oxaloacetate <=> ADP + Phosphoenolpyruvate + CO2 (R00341, EC 4.1.1.49). Catalysed by phosphoenolpyruvate carboxykinase (ATP): pck (ECUMN_3862).
- (S)-Malate <=> Pyruvate + CO2. (S)-Malate + NADP+ <=> Pyruvate + CO2 + NADPH + H+ (R00216, EC 1.1.1.40). Catalysed by malate dehydrogenase (oxaloacetate-decarboxylating)(NADP+): maeB (ECUMN_2775).

Modules complete in this genome
- CAM (Crassulacean acid metabolism), dark (M00168)
